Limosilactobacillus_ingluviei_MAG_02__testmultiplegenomes.RAST.fbamodel (TheMEMOLab/SalmonMicrobialGenomeAtlas_SMGA): Lipopolysaccharide biosynthesis
Organism: Limosilactobacillus ingluviei
16 reactions and 2 genes.
The model file names no subsystems; reactions are grouped by the subsystem or pathway that their identifiers have in BiGG, VMH, KEGG or MetaCyc, so a group may be only a fragment of its pathway.

reaction | equation | compartment | EC | gene rule | PMID
3 Hydroxytetradecanoly acyl carrier protein UDP N acetyl glucosamine 3 O 3 hydroxytetradecanoyltransferase | UDP-N-acetylglucosamine + H+ + HMA -> UDP-3-O-(beta-hydroxymyristoyl)-N-acetylglucosamine + ACP | cytosol_0 | 2.3.1.129 | Limosilactobacillus_ingluviei_MAG_02__testmultiplegenomes.RAST.CDS.253 or Limosilactobacillus_ingluviei_MAG_02__testmultiplegenomes.RAST.CDS.423 | -
UDP 3 O 3R 3 hydroxymyristoyl N acetylglucosamine amidohydrolase | UDP-3-O-(beta-hydroxymyristoyl)-N-acetylglucosamine + H2O -> Acetate + UDP-3-O-(beta-hydroxymyristoyl)-D-glucosamine | cytosol_0 | 3.5.1.108 | unknown gene | -
3R 3 hydroxymyristoyl acyl carrier protein UDP 3 O 3R 3 hydroxymyristoyl alpha D glucosamine N acetyltransferase | UDP-3-O-(beta-hydroxymyristoyl)-D-glucosamine + HMA -> ACP + UDP-2,3-bis(3-hydroxytetradecanoyl)glucosamine | cytosol_0 | 2.3.1.191 | unknown gene | -
UDP 2 3 bis3 hydroxytetradecanoylglucosamine 2 3 bis 3 hydroxytetradecanoyl alpha D glucosaminyl 1 phosphate 2 3 bis3 hydroxytetradecanoyl glucosaminyltransferase | Lipid X + UDP-2,3-bis(3-hydroxytetradecanoyl)glucosamine -> UDP + Lipid A disaccharide | cytosol_0 | 2.4.1.182 | unknown gene | -
ATP 2 3 2 3 tetrakis3 hydroxytetradecanoyl D glucosaminyl beta D 1 6 glucosaminyl alpha phosphate 4 O phosphotransferase | Lipid A disaccharide + ATP -> ADP + H+ + Lipid IV(A) | cytosol_0 | 2.7.1.130 | unknown gene | -
CMP 3 deoxy D manno oct 2 ulosonate lipid IVA 3 deoxy D manno oct 2 ulosonate transferase | Lipid IV(A) + CMP-KDO -> KDO-lipid IV(A) + CMP + H+ | cytosol_0 | 2.4.99.12 | unknown gene | -
CMP 3 deoxy D manno oct 2 ulosonate KDO lipid IVA 3 deoxy D manno oct 2 ulosonate transferase | KDO-lipid IV(A) + CMP-KDO -> kdo2-lipid iva + CMP + H+ | cytosol_0 | 2.4.99.13 | unknown gene | -
Endotoxin Synthesis (lauroyl transferase) | kdo2-lipid iva + Dodecanoyl-ACP -> ACP + Lauroyl-KDO2-lipid IV(A) | cytosol_0 | 2.3.1.-, 2.3.1.241 | unknown gene | -
Endotoxin Synthesis (myristoyl transferase) | Lauroyl-KDO2-lipid IV(A) + Myristoyl-ACP -> ACP + kdo2-lipid a | cytosol_0 | 2.3.1.- | unknown gene | -
UDP 2 3 bis3R 3 hydroxymyristoyl alpha D glucosamine 2 3 bis3R 3 hydroxymyristoyl beta D glucosaminyl 1 phosphate phosphohydrolase | H2O + UDP-2,3-bis(3-hydroxytetradecanoyl)glucosamine -> Lipid X + UMP + 2 H+ | cytosol_0 | 3.6.1.54 | unknown gene | -
CTP:3-deoxy-D-manno-octulosonate cytidylyltransferase | CTP + KDO -> H+ + CMP-KDO + PPi | cytosol_0 | 2.7.7.38 | unknown gene | -
D glycero beta D manno heptose 7 phosphate aldose ketose isomerase | Sedoheptulose7-phosphate -> D-Glycero-D-manno-heptose7-phosphate | cytosol_0 | 5.3.1.28 | unknown gene | -
ATP D glycero beta D manno heptose 7 phosphate 1 phosphotransferase | D-Glycero-D-manno-heptose7-phosphate + ATP -> D-Glycero-D-manno-heptose1-7-bisphosphate + H+ + ADP | cytosol_0 | 2.7.1.167 | unknown gene | -
D glycero beta D manno heptose 1 7 bisphosphate 7 phosphohydrolase | D-Glycero-D-manno-heptose1-7-bisphosphate + H2O -> D-Glycero-D-manno-heptose1-phosphate + Phosphate | cytosol_0 | 3.1.3.82 | unknown gene | -
ATP D glycero beta D manno heptose 1 phosphate adenylyltransferase | ATP + D-Glycero-D-manno-heptose1-phosphate -> PPi + ADP-D-glycero-D-manno-heptose | cytosol_0 | 2.7.7.70 | unknown gene | -
ADP-D-glycero-D-manno-heptose 6-epimerase | ADP-D-glycero-D-manno-heptose -> ADP-L-glycero-D-manno-heptose | cytosol_0 | 5.1.3.20 | unknown gene | -

Genes: Limosilactobacillus_ingluviei_MAG_02__testmultiplegenomes.RAST.CDS.253, Limosilactobacillus_ingluviei_MAG_02__testmultiplegenomes.RAST.CDS.423